output_pathwaytools_UTI89 (PaulineGHG/aucomana): peptidoglycan biosynthesis II (staphylococci)
Organism: an organism or community that the file does not name
5 reactions and 7 genes.

1. penicillin-binding protein 1A (RXN-11291)
   2 ditrans,octacis-undecaprenyldiphospho-N-acetyl-(N-acetylglucosaminyl)muramoyl-L-alanyl-γ-D-isoglutaminyl-L-lysyl-(glycyl)5-D-alanyl-D-alanine → H+ + di-trans,octa-cis-undecaprenyl diphosphate + a peptidoglycan dimer (S. aureus)  (cytosol)
   Genes: UTI89_C3894

2. hypothetical protein (RXN-11065)
   2 a peptidoglycan dimer (S. aureus) → a peptidoglycan with D,D cross-link (S. aureus) + D-alanine  (cytosol)
   Genes: (UTI89_C0842) or (UTI89_C2208) or (UTI89_C0634) or (UTI89_C3615)

3. phospho-N-acetylmuramoyl-pentapeptide- transferase (RXN-8975)
   UDP-N-acetyl-α-D-muramoyl-L-alanyl-γ-D-glutamyl-L-lysyl-D-alanyl-D-alanine + di-trans,octa-cis-undecaprenyl phosphate ⇌ undecaprenyl-diphospho-N-acetylmuramoyl-L-alanyl-γ-D-glutamyl-L-lysyl- D-alanyl-D-alanine + UMP  (cytosol)
   Genes: UTI89_C0096

4. UDP-N-acetylglucosamine--N-acetylmuramyl- (pentapeptide) pyrophosphoryl-undecaprenol N-acetylglucosamine transferase (RXN-8976)
   undecaprenyl-diphospho-N-acetylmuramoyl-L-alanyl-γ-D-glutamyl-L-lysyl- D-alanyl-D-alanine + UDP-N-acetyl-α-D-glucosamine → H+ + ditrans,octacis-undecaprenyldiphospho-N-acetyl-(N-acetyl-β-D-glucosaminyl)muramoyl-L-alanyl-γ-D-glutamyl-L-lysyl-D-alanyl-D-alanine + UDP  (cytosol)
   Genes: UTI89_C0099

5. penicillin-binding protein 1A (RXN-15521)
   a peptidoglycan with (L-alanyl-γ-D-glutamyl-L-lysyl-D-alanyl-D-alanine) pentapeptide + ditrans,octacis-undecaprenyldiphospho-N-acetyl-(N-acetyl-β-D-glucosaminyl)muramoyl-L-alanyl-γ-D-glutamyl-L-lysyl-D-alanyl-D-alanine → di-trans,octa-cis-undecaprenyl diphosphate + a peptidoglycan with (L-alanyl-γ-D-glutamyl-L-lysyl-D-alanyl-D-alanine) pentapeptide  (cytosol)
   Genes: UTI89_C3894